A KEGG organism pathway
Organism: Candidatus Nitrosopumilus sp. SW (Prokaryotes > Archaea > Nitrososphaerota > Nitrosopumilus)
Derived from the reference map by orthology, which does not show that the pathway is active here.

## Interactions and regulation (reference wiring, genes placed by orthology)
  Orthophosphoric monoester is linked to the complex of Nisw_00360 [phnC] + phnE + Nisw_00355 [phnD] (relation type not given).
  Alkanesulfonate is linked to the complex of Nisw_07310 [ssuB] + Nisw_07315 [ssuC] + Nisw_07305 [ssuA] (relation type not given).
  Lipoprotein is linked to the complex of Nisw_05470 [lolD] + Nisw_05465 [lolC_E_F] (relation type not given).
  Zinc cation is linked to the complex of Nisw_05645 [znuC] + Nisw_05650 [znuB] + Nisw_05640 [znuA] (relation type not given).

## Genes
  Nisw_07305: ABC transporter substrate-binding protein [K15553]
  Nisw_07315: ABC transporter permease [K15554]
  Nisw_07310: ABC transporter ATP-binding protein [K15555; EC 7.6.2.14]
  Nisw_00355: phosphate/phosphite/phosphonate ABC transporter substrate-binding protein [K02044]
  phnE (Nisw_00365): phosphonate ABC transporter, permease protein PhnE [K02042]
  Nisw_00360: ATP-binding cassette domain-containing protein [K02041; EC 7.3.2.2]
  Nisw_05640: zinc ABC transporter substrate-binding protein [K09815]
  Nisw_05650: metal ABC transporter permease [K09816]
  Nisw_05645: metal ABC transporter ATP-binding protein [K09817; EC 7.2.2.20]
  Nisw_05465: ABC transporter permease [K09808]
  Nisw_05470: ABC transporter ATP-binding protein [K09810; EC 7.6.2.-]

This pathway is ABC transporters - Candidatus Nitrosopumilus sp. SW.
KEGG pathway niw02010
Class: Environmental Information Processing > Membrane transport
